Asparagine metabolism in Saccharomyces cerevisiae S288C
Subsystem of iFF708 (Sophlechim/Modelagem-in-silico-de-plataformas-microbianas-em-escala-gen-mica), a genome-scale metabolic model of Saccharomyces cerevisiae S288C. It holds 4 reactions and 4 genes.

- L-asparagine_C4H8N2O3 → L-aspartate_C4H7NO4 + NH3_H3N in the cytosol. L-asparaginase 1 (EC 3.5.1.1), encoded by ASP1.
- L-asparagine_C4H8N2O3 → L-aspartate_C4H7NO4 + NH3_H3N in the cytosol. L-asparaginase 2 (EC 3.5.1.1), encoded by ASP3-4.
- L-asparagine_C4H8N2O3 → L-aspartate_C4H7NO4 + NH3_H3N in the cytosol. L-asparaginase 2 (EC 3.5.1.1), encoded by ASP3-3.
- L-asparagine_C4H8N2O3 → L-aspartate_C4H7NO4 + NH3_H3N in the cytosol. L-asparaginase 2 (EC 3.5.1.1), encoded by ASP3-1.